One subsystem of AGORA2 Staphylococcus aureus M1007, a genome-scale metabolic model of Staphylococcus aureus M1007, version 2.01: 3 reactions and 8 genes.

- 2 H+ + 2 superoxide => Hydrogen peroxide + O2 in the cytosol. Superoxide Dismutase (EC 1.15.1.1), encoded by (U51_RS06900 or U51_RS15000) or (U51_RS06900 or U51_RS15000).
- Hydrogen peroxide + Reduced thioredoxin => 2 H2O + Oxidized thioredoxin in the cytosol. hydrogen peroxide reductase (thioredoxin) (EC 1.11.1.7), encoded by U51_RS12350 or U51_RS05345 or U51_RS17180 or U51_RS10685 or U51_RS10650.
- 2 Hydrogen peroxide => 2 H2O + O2 in the cytosol. Hydrogen-Peroxide:Hydrogen-Peroxide Oxidoreductase Ec:1.11.1.6, encoded by U51_RS13500.

Genes: U51_RS06900, U51_RS15000, U51_RS12350, U51_RS05345, U51_RS17180, U51_RS10685, U51_RS10650, U51_RS13500

Subsystem: ROS detoxification